AGORA2 Staphylococcus aureus subsp aureus 21232: Methionine and cysteine metabolism
Organism: Staphylococcus aureus subsp aureus 21232
19 reactions and 21 genes.

reaction | equation | compartment | EC | gene rule | PMID
Methyltransferase | 5 Methyltetrahydropteroyltri L glutamate + S-Adenosyl-L-homocysteine + H+ <=> S-Adenosyl-L-methionine + Tetrahydropteroyltri L glutamate | cytosol | 2.1.1.- | SA21232_RS04915 | -
S-adenosylhomocysteine nucleosidase reversible | S-Adenosyl-L-homocysteine + H2O <=> Adenine + S-Ribosyl-L-homocysteine | cytosol | 3.2.2.9 | SA21232_RS09765 and SA21232_RS09765 | -
S-ribosylhomocysteine cleavage enzyme | S-Ribosyl-L-homocysteine => 4,5-dihydroxy-2,3-pentanedione + L-homocysteine | cytosol | 4.4.1.21 | SA21232_RS13770 | -
Cystathionine Beta-Synthase | L-homocysteine + L-serine => L-cystathionine + H2O | cytosol | 4.2.1.22 | 904737.3.1082_5.peg or 904737.3.57_8.peg | -
Cystathionine G-Lyase | L-cystathionine + H2O => 2-Oxobutanoate + L-cysteine + Ammonium | cytosol | 4.4.1.1 | SA21232_RS04345 | -
O-succinylhomoserine lyase (elimination), reversible | H2O + O-Succinyl-L-homoserine <=> 2-Oxobutanoate + H+ + Ammonium + Succinate | cytosol | 4.2.99.9 | SA21232_RS04930 | -
O-succinylhomoserine lyase reversible | L-cysteine + O-Succinyl-L-homoserine <=> L-cystathionine + H+ + Succinate | cytosol | 4.2.99.9 | SA21232_RS04930 | -
cystathionine b-lyase | L-cystathionine + H2O => L-homocysteine + Ammonium + Pyruvate | cytosol | 4.4.1.8 | 904737.3.177_18.peg | -
Methionine Synthase | 5-Methyltetrahydrofolate + L-homocysteine => H+ + L-methionine + 5,6,7,8-Tetrahydrofolate | cytosol | 2.1.1.13 | - | -
Methionine Adenosyltransferase | ATP + H2O + L-methionine => S-Adenosyl-L-methionine + phosphate + Diphosphate | cytosol | 2.5.1.6 | SA21232_RS08850 | -
L-methionine-S-oxide reductase, reversible | L-Methionine Sulfoxide + Reduced thioredoxin <=> H2O + L-methionine + Oxidized thioredoxin | cytosol | 1.8.4.13, 1.8.4.14 | SA21232_RS10330 or SA21232_RS09015 | -
cysteine synthase (Thiosulfate) | O-Acetyl-L-serine + Reduced thioredoxin + thiosulfate(2-) <=> Acetate + L-cysteine + H+ + Sulfite + Oxidized thioredoxin | cytosol | 2.5.1.47 | SA21232_RS09520 or SA21232_RS14105 | -
Cysteine Desulfhydrase | L-cysteine + H2O => Hydrogen sulfide + Ammonium + Pyruvate | cytosol | 4.4.1.1 | SA21232_RS04345 or SA21232_RS04925 | -
cysteine synthase | O-Acetyl-L-serine + Hydrogen sulfide => Acetate + L-cysteine + H+ | cytosol | 2.5.1.47 | 904737.3.1082_5.peg or 904737.3.57_8.peg | -
O-Acetyl-L-homoserine succinate-lyase (adding cysteine) | O-Acetyl-L-homoserine + L-cysteine => Acetate + L-cystathionine + H+ | cytosol | 2.5.1.48 | 904737.3.178.peg | -
5 methyltetrahydropteroyltriglutamate homocysteine S methyltransferase | 5 Methyltetrahydropteroyltri L glutamate + L-homocysteine => L-methionine + Tetrahydropteroyltri L glutamate | cytosol | 2.1.1.14 | 904737.3.175_18.peg | -
homoserine O-trans-acetylase | Acetyl-CoA + L-homoserine <=> O-Acetyl-L-homoserine + CoA | cytosol | 2.3.1.31 | 904737.3.917.peg | -
Serine acetyltransferase (EC 2.3.1.30) | Acetyl-CoA + L-serine => O-Acetyl-L-serine + CoA | cytosol | 2.3.1.30 | 904737.3.10_3.peg or 904737.3.795_1.peg | -
L-Serine Ammonia-Lyase Ec:4.3.1.17 | L-serine => Ammonium + Pyruvate | cytosol | 4.3.1.17 | SA21232_RS11910 and SA21232_RS11915 | -